One subsystem of AGORA2 Stenotrophomonas maltophilia ISMMS3, a genome-scale metabolic model of Stenotrophomonas maltophilia ISMMS3, version 2.01: 23 reactions and 20 genes.

reaction | equation | compartment | EC | gene rule | PMID
Methyltransferase | 5 Methyltetrahydropteroyltri L glutamate + S-Adenosyl-L-homocysteine + H+ <-> S-Adenosyl-L-methionine + Tetrahydropteroyltri L glutamate | cytosol | 2.1.1.- | Stenotrophomonas_maltophilia_ISMMS3__.RAST.CDS.2327 | -
Adenosylhomocysteinase | S-Adenosyl-L-homocysteine + H2O <-> Adenosine + L-homocysteine | cytosol | 3.3.1.1 | Stenotrophomonas_maltophilia_ISMMS3__.RAST.CDS.698 or Stenotrophomonas_maltophilia_ISMMS3__.RAST.CDS.2008 | -
O-Acetyl-L-homoserine acetate-lyase | O-Acetyl-L-homoserine + Reduced thioredoxin + thiosulfate(2-) <-> Acetate + H+ + L-homocysteine + Sulfite + Oxidized thioredoxin | cytosol | 2.5.1.49 | Stenotrophomonas_maltophilia_ISMMS3__.RAST.CDS.3462 | -
cysteine synthase (Thiosulfate) | O-Acetyl-L-serine + Reduced thioredoxin + thiosulfate(2-) <-> Acetate + L-cysteine + H+ + Sulfite + Oxidized thioredoxin | cytosol | 2.5.1.47 | Stenotrophomonas_maltophilia_ISMMS3__.RAST.CDS.3848 or Stenotrophomonas_maltophilia_ISMMS3__.RAST.CDS.3543 | -
Cysteine Desulfhydrase | L-cysteine + H2O -> Hydrogen sulfide + Ammonium + Pyruvate | cytosol | 4.4.1.1 | Stenotrophomonas_maltophilia_ISMMS3__.RAST.CDS.530 | -
O-acetylhomoserine (thiol)-lyase | O-Acetyl-L-homoserine + Hydrogen sulfide -> Acetate + H+ + L-homocysteine | cytosol | 2.5.1.49 | Stenotrophomonas_maltophilia_ISMMS3__.RAST.CDS.3462 | -
Cystathionine Beta-Synthase | L-homocysteine + L-serine -> L-cystathionine + H2O | cytosol | 4.2.1.22 | Stenotrophomonas_maltophilia_ISMMS3__.RAST.CDS.529 | -
Cystathionine G-Lyase | L-cystathionine + H2O -> 2-Oxobutanoate + L-cysteine + Ammonium | cytosol | 4.4.1.1 | Stenotrophomonas_maltophilia_ISMMS3__.RAST.CDS.530 | -
O-Acetyl-L-homoserine succinate-lyase (adding cysteine) | O-Acetyl-L-homoserine + L-cysteine -> Acetate + L-cystathionine + H+ | cytosol | 2.5.1.48 | Stenotrophomonas_maltophilia_ISMMS3__.RAST.CDS.3370 | -
O-succinylhomoserine lyase reversible | L-cysteine + O-Succinyl-L-homoserine <-> L-cystathionine + H+ + Succinate | cytosol | 4.2.99.9 | Stenotrophomonas_maltophilia_ISMMS3__.RAST.CDS.3370 | -
5-MethyltetrahydrofolateL-homocysteine S-methyltransferase | 5-Methyltetrahydrofolate + L-homocysteine <-> H+ + L-methionine + 5,6,7,8-Tetrahydrofolate | cytosol | 2.1.1.13 | Stenotrophomonas_maltophilia_ISMMS3__.RAST.CDS.2913 or Stenotrophomonas_maltophilia_ISMMS3__.RAST.CDS.2912 | -
Methionine Adenosyltransferase | ATP + H2O + L-methionine -> S-Adenosyl-L-methionine + phosphate + Diphosphate | cytosol | 2.5.1.6 | Stenotrophomonas_maltophilia_ISMMS3__.RAST.CDS.705 | -
L-methionine-S-oxide reductase, reversible | L-Methionine Sulfoxide + Reduced thioredoxin <-> H2O + L-methionine + Oxidized thioredoxin | cytosol | 1.8.4.13, 1.8.4.14 | Stenotrophomonas_maltophilia_ISMMS3__.RAST.CDS.504 or Stenotrophomonas_maltophilia_ISMMS3__.RAST.CDS.756 | -
5 methyltetrahydropteroyltriglutamate homocysteine S methyltransferase | 5 Methyltetrahydropteroyltri L glutamate + L-homocysteine -> L-methionine + Tetrahydropteroyltri L glutamate | cytosol | 2.1.1.14 | Stenotrophomonas_maltophilia_ISMMS3__.RAST.CDS.2327 | -
cysteine synthase | O-Acetyl-L-serine + Hydrogen sulfide -> Acetate + L-cysteine + H+ | cytosol | 2.5.1.47 | Stenotrophomonas_maltophilia_ISMMS3__.RAST.CDS.3543 or Stenotrophomonas_maltophilia_ISMMS3__.RAST.CDS.3848 | -
O-succinylhomoserine lyase (H2S), irreversible | Hydrogen sulfide + O-Succinyl-L-homoserine -> H+ + L-homocysteine + Succinate | cytosol | 4.2.99.9 | Stenotrophomonas_maltophilia_ISMMS3__.RAST.CDS.3462 | -
2-Hydroxy-3-keto-5-methylthiopentenyl-1-phosphate isomerase | 2-Hydroxy-3-keto-5-methylthiopentenyl-1-phosphate -> 2,3-diketo-5-methylthio-1-phosphopentane | cytosol | 5.3.2.5 | Stenotrophomonas_maltophilia_ISMMS3__.RAST.CDS.2002 | -
Acireductone Synthase (Homo Sapiens) | 2,3-diketo-5-methylthio-1-phosphopentane + H2O -> 1,2-Dihydroxy-5-(Methylthio)Pent-1-En-3-One + H+ + phosphate | cytosol | - | Stenotrophomonas_maltophilia_ISMMS3__.RAST.CDS.2002 | -
Acireductone Dixoygenase 1 (Homo Sapiens) | 1,2-Dihydroxy-5-(Methylthio)Pent-1-En-3-One + O2 -> 2-keto-4-methylthiobutyrate + Formate + H+ | cytosol | - | Stenotrophomonas_maltophilia_ISMMS3__.RAST.CDS.2003 | -
2-keto-4-methylthiobutyrate transamination | 2-keto-4-methylthiobutyrate + L-glutamate -> 2-Oxoglutarate + L-methionine | cytosol | 2.6.1.5, 2.6.1.57 | Stenotrophomonas_maltophilia_ISMMS3__.RAST.CDS.3001 | -
homoserine O-trans-acetylase | Acetyl-CoA + L-homoserine <-> O-Acetyl-L-homoserine + CoA | cytosol | 2.3.1.31 | Stenotrophomonas_maltophilia_ISMMS3__.RAST.CDS.3011 or Stenotrophomonas_maltophilia_ISMMS3__.RAST.CDS.3371 | -
O-succinylhomoserine lyase (elimination) | H2O + O-Succinyl-L-homoserine -> 2-Oxobutanoate + H+ + Ammonium + Succinate | cytosol | - | Stenotrophomonas_maltophilia_ISMMS3__.RAST.CDS.3370 | -
L-Serine Ammonia-Lyase Ec:4.3.1.17 | L-serine -> Ammonium + Pyruvate | cytosol | 4.3.1.17 | Stenotrophomonas_maltophilia_ISMMS3__.RAST.CDS.3367 and Stenotrophomonas_maltophilia_ISMMS3__.RAST.CDS.3367 | -

Subsystem: Methionine and cysteine metabolism